Pathway: Biosynthesis of secondary metabolites - Brucella sp. BO3 (part 1 of 2)
KEGG pathway brub01110
Organism: Brucella sp. BO3 (Prokaryotes > Bacteria > Alphaproteobacteria > Brucella)
Derived from the reference map by orthology, which does not show that the pathway is active here.
Only part of this genome's gene assignments is listed here.
Class: Pathway map

## Valine/isoleucine biosynthesis, pyruvate => valine / 2-oxobutanoate => isoleucine (module M00019, complete in this genome)
1) Pyruvate <=> (S)-2-Acetolactate. (S)-2-Acetolactate + CO2 <=> 2 Pyruvate (R00226, EC 2.2.1.6). Catalysed by acetolactate synthase I/III small subunit: ilvN (GRI33_06560).
2) (S)-2-Acetolactate <=> 3-Hydroxy-3-methyl-2-oxobutanoic acid (R05071, EC 1.1.1.86). Catalysed by ketol-acid reductoisomerase: ilvC (GRI33_06530).
3) 3-Hydroxy-3-methyl-2-oxobutanoic acid <=> (R)-2,3-Dihydroxy-3-methylbutanoate. (R)-2,3-Dihydroxy-3-methylbutanoate + NADP+ <=> 3-Hydroxy-3-methyl-2-oxobutanoic acid + NADPH + H+ (R04440, EC 1.1.1.86). Catalysed by ketol-acid reductoisomerase: ilvC.
Alternative to steps 2-3: (S)-2-Acetolactate => (R)-2,3-Dihydroxy-3-methylbutanoate. (R)-2,3-Dihydroxy-3-methylbutanoate + NADP+ <=> (S)-2-Acetolactate + NADPH + H+ (R04439, EC 1.1.1.86). Catalysed by ketol-acid reductoisomerase: ilvC.
4) (R)-2,3-Dihydroxy-3-methylbutanoate <=> 3-Methyl-2-oxobutanoic acid. (R)-2,3-Dihydroxy-3-methylbutanoate <=> 3-Methyl-2-oxobutanoic acid + H2O (R04441, EC 4.2.1.9). Catalysed by dihydroxy-acid dehydratase: ilvD (GRI33_00475).
5) 3-Methyl-2-oxobutanoic acid <=> L-Valine. Reaction R01214.
6) New starting compound: 2-Oxobutanoate <=> (S)-2-Aceto-2-hydroxybutanoate. Pyruvate + 2-Oxobutanoate <=> (S)-2-Aceto-2-hydroxybutanoate + CO2 (R08648, EC 2.2.1.6). Catalysed by acetolactate synthase I/III small subunit: ilvN.
7) (S)-2-Aceto-2-hydroxybutanoate <=> (R)-3-Hydroxy-3-methyl-2-oxopentanoate (R05069, EC 1.1.1.86). Catalysed by ketol-acid reductoisomerase: ilvC.
8) (R)-3-Hydroxy-3-methyl-2-oxopentanoate <=> (R)-2,3-Dihydroxy-3-methylpentanoate. (R)-2,3-Dihydroxy-3-methylpentanoate + NADP+ <=> (R)-3-Hydroxy-3-methyl-2-oxopentanoate + NADPH + H+ (R05068, EC 1.1.1.86). Catalysed by ketol-acid reductoisomerase: ilvC.
9) (R)-2,3-Dihydroxy-3-methylpentanoate <=> (S)-3-Methyl-2-oxopentanoic acid. (R)-2,3-Dihydroxy-3-methylpentanoate <=> (S)-3-Methyl-2-oxopentanoic acid + H2O (R05070, EC 4.2.1.9). Catalysed by dihydroxy-acid dehydratase: ilvD.
10) (S)-3-Methyl-2-oxopentanoic acid <=> L-Isoleucine. Reaction R02199.

## Histidine biosynthesis, PRPP => histidine (module M00026, complete in this genome)
1) 5-Phospho-alpha-D-ribose 1-diphosphate <=> 1-(5-Phospho-D-ribosyl)-ATP. Reaction R01071.
2) 1-(5-Phospho-D-ribosyl)-ATP <=> Phosphoribosyl-AMP. Reaction R04035.
3) Phosphoribosyl-AMP <=> 5-(5-Phospho-D-ribosylaminoformimino)-1-(5-phosphoribosyl)-imidazole-4-carboxamide. Phosphoribosyl-AMP + H2O <=> 5-(5-Phospho-D-ribosylaminoformimino)-1-(5-phosphoribosyl)-imidazole-4-carboxamide (R04037, EC 3.5.4.19). Catalysed by phosphoribosyl-AMP cyclohydrolase: hisI (GRI33_04555).
4) 5-(5-Phospho-D-ribosylaminoformimino)-1-(5-phosphoribosyl)-imidazole-4-carboxamide <=> N-(5'-Phospho-D-1'-ribulosylformimino)-5-amino-1-(5''-phospho-D-ribosyl)-4-imidazolecarboxamide (R04640, EC 5.3.1.16). Catalysed by phosphoribosylformimino-5-aminoimidazole carboxamide ribotide isomerase: hisA (GRI33_10170).
5) N-(5'-Phospho-D-1'-ribulosylformimino)-5-amino-1-(5''-phospho-D-ribosyl)-4-imidazolecarboxamide <=> D-erythro-1-(Imidazol-4-yl)glycerol 3-phosphate. N-(5'-Phospho-D-1'-ribulosylformimino)-5-amino-1-(5''-phospho-D-ribosyl)-4-imidazolecarboxamide + L-Glutamine <=> D-erythro-1-(Imidazol-4-yl)glycerol 3-phosphate + 1-(5'-Phosphoribosyl)-5-amino-4-imidazolecarboxamide + L-Glutamate (R04558, EC 4.3.2.10). Catalysed by imidazole glycerol-phosphate synthase subunit HisF: hisF (GRI33_10175); imidazole glycerol-phosphate synthase subunit HisH: hisH (GRI33_10165).
6) D-erythro-1-(Imidazol-4-yl)glycerol 3-phosphate <=> 3-(Imidazol-4-yl)-2-oxopropyl phosphate. D-erythro-1-(Imidazol-4-yl)glycerol 3-phosphate <=> 3-(Imidazol-4-yl)-2-oxopropyl phosphate + H2O (R03457, EC 4.2.1.19). Catalysed by imidazoleglycerol-phosphate dehydratase: hisB (GRI33_10155).
7) 3-(Imidazol-4-yl)-2-oxopropyl phosphate <=> L-Histidinol phosphate. Reaction R03243.
8) L-Histidinol phosphate <=> L-Histidinol. L-Histidinol phosphate + H2O <=> L-Histidinol + Orthophosphate (R03013, EC 3.1.3.15). Catalysed by histidinol-phosphatase: hisN (GRI33_11405).
9) L-Histidinol <=> L-Histidinal. L-Histidinol + NAD+ <=> L-Histidinal + NADH + H+ (R03012, EC 1.1.1.23). Catalysed by histidinol dehydrogenase: hisD (GRI33_01305).
10) L-Histidinal <=> L-Histidine. L-Histidinal + H2O + NAD+ <=> L-Histidine + NADH + H+ (R01163, EC 1.1.1.23). Catalysed by histidinol dehydrogenase: hisD.

## Glyoxylate cycle (module M00012, complete in this genome)
1) Acetyl-CoA + Oxaloacetate <=> Citrate. Citrate + CoA <=> Acetyl-CoA + H2O + Oxaloacetate (R00351, EC 2.3.3.1). Catalysed by citrate synthase: gltA (GRI33_05265).
2) Citrate <=> cis-Aconitate. Citrate <=> cis-Aconitate + H2O (R01325, EC 4.2.1.3). Catalysed by aconitate hydratase A / 2-methylisocitrate dehydratase: acnA (GRI33_00445).
3) cis-Aconitate <=> Isocitrate. Isocitrate <=> cis-Aconitate + H2O (R01900, EC 4.2.1.3). Catalysed by aconitate hydratase A / 2-methylisocitrate dehydratase: acnA.
4) Isocitrate <=> Glyoxylate. Isocitrate <=> Succinate + Glyoxylate (R00479, EC 4.1.3.1). Catalysed by isocitrate/methylisocitrate lyase: aceA (GRI33_07845).
5) Acetyl-CoA + Glyoxylate => (S)-Malate. Reaction R00472 or R00473 then R10612.
6) (S)-Malate <=> Oxaloacetate. (S)-Malate + NAD+ <=> Oxaloacetate + NADH + H+ (R00342, EC 1.1.1.37). Catalysed by malate dehydrogenase: mdh (GRI33_09435).

## dTDP-L-Rha biosynthesis, Glc-1P => dTDP-L-Rha (module M00793, complete in this genome)
1) D-Glucose 1-phosphate <=> dTDP-glucose. dTTP + D-Glucose 1-phosphate <=> Diphosphate + dTDP-glucose (R02328, EC 2.7.7.24). Catalysed by glucose-1-phosphate thymidylyltransferase: rfbA (GRI33_02515).
2) dTDP-glucose <=> dTDP-4-oxo-6-deoxy-D-glucose. dTDP-glucose <=> dTDP-4-oxo-6-deoxy-D-glucose + H2O (R06513, EC 4.2.1.46). Catalysed by dTDP-glucose 4,6-dehydratase: rfbB (GRI33_02525).
3) dTDP-4-oxo-6-deoxy-D-glucose <=> dTDP-4-dehydro-beta-L-rhamnose (R06514, EC 5.1.3.13). Catalysed by dTDP-4-dehydrorhamnose 3,5-epimerase: rfbC (GRI33_02520), rfbC (GRI33_14965).
4) dTDP-4-dehydro-beta-L-rhamnose <=> dTDP-L-rhamnose. dTDP-L-rhamnose + NADP+ <=> dTDP-4-dehydro-beta-L-rhamnose + NADPH + H+ (R02777, EC 1.1.1.133). Catalysed by dTDP-4-dehydrorhamnose reductase: rfbD (GRI33_02530).

## Leucine biosynthesis, 2-oxoisovalerate => 2-oxoisocaproate (module M00432, complete in this genome)
1) 3-Methyl-2-oxobutanoic acid + Acetyl-CoA <=> alpha-Isopropylmalate. Reaction R01213.
2) alpha-Isopropylmalate <=> (2R,3S)-3-Isopropylmalate. alpha-Isopropylmalate <=> 2-Isopropylmaleate + H2O (R03968, EC 4.2.1.33). Catalysed by 3-isopropylmalate/(R)-2-methylmalate dehydratase large subunit: leuC (GRI33_09360); 3-isopropylmalate/(R)-2-methylmalate dehydratase small subunit: leuD (GRI33_15635). Then: (2R,3S)-3-Isopropylmalate <=> 2-Isopropylmaleate + H2O (R04001, EC 4.2.1.33). Catalysed by 3-isopropylmalate/(R)-2-methylmalate dehydratase large subunit: leuC; 3-isopropylmalate/(R)-2-methylmalate dehydratase small subunit: leuD.
3) (2R,3S)-3-Isopropylmalate => 4-Methyl-2-oxopentanoate. (2R,3S)-3-Isopropylmalate + NAD+ <=> (2S)-2-Isopropyl-3-oxosuccinate + NADH + H+ (R04426, EC 1.1.1.85). Catalysed by 3-isopropylmalate dehydrogenase: leuB (GRI33_15670). Then: 4-Methyl-2-oxopentanoate + CO2 <=> (2S)-2-Isopropyl-3-oxosuccinate (R01652). Non-enzymatic.

## Siroheme biosynthesis, glutamyl-tRNA => siroheme (module M00846, partly present)
1) L-Glutamyl-tRNA(Glu) <=> (S)-4-Amino-5-oxopentanoate. Reaction R04109.
2) (S)-4-Amino-5-oxopentanoate <=> 5-Aminolevulinate. Reaction R02272.
3) 5-Aminolevulinate <=> Porphobilinogen. 2 5-Aminolevulinate <=> Porphobilinogen + 2 H2O (R00036, EC 4.2.1.24). Catalysed by porphobilinogen synthase: hemB (GRI33_03450).
4) Porphobilinogen <=> Hydroxymethylbilane. 4 Porphobilinogen + H2O <=> Hydroxymethylbilane + 4 Ammonia (R00084, EC 2.5.1.61). Catalysed by hydroxymethylbilane synthase: hemC (GRI33_09270).
5) Hydroxymethylbilane <=> Uroporphyrinogen III. Reaction R03165.
6) Uroporphyrinogen III <=> Precorrin 2. 2 S-Adenosyl-L-methionine + Uroporphyrinogen III <=> 2 S-Adenosyl-L-homocysteine + Precorrin 2 (R03194, EC 2.1.1.107). Catalysed by uroporphyrin-III C-methyltransferase / precorrin-2 dehydrogenase / sirohydrochlorin ferrochelatase: cobA (GRI33_00840); uroporphyrin-III C-methyltransferase: cobA (GRI33_05950).
7) Precorrin 2 <=> Sirohydrochlorin. Precorrin 2 + NAD+ <=> Sirohydrochlorin + NADH + H+ (R03947, EC 1.3.1.76). Catalysed by uroporphyrin-III C-methyltransferase / precorrin-2 dehydrogenase / sirohydrochlorin ferrochelatase: cobA.
8) Sirohydrochlorin <=> Siroheme. Siroheme + 2 H+ <=> Fe2+ + Sirohydrochlorin (R02864, EC 4.99.1.4). Catalysed by uroporphyrin-III C-methyltransferase / precorrin-2 dehydrogenase / sirohydrochlorin ferrochelatase: cobA.

## Heme biosynthesis, animals and fungi, glycine => heme (module M00868, partly present)
1) Glycine <=> 5-Aminolevulinate. Succinyl-CoA + Glycine <=> 5-Aminolevulinate + CoA + CO2 (R00830, EC 2.3.1.37). Catalysed by 5-aminolevulinate synthase: hemA (GRI33_01610).
2) 5-Aminolevulinate <=> Porphobilinogen. Reaction R00036 (hemB), as in step 3 of module M00846.
3) Porphobilinogen <=> Hydroxymethylbilane. Reaction R00084 (hemC), as in step 4 of module M00846.
4) Hydroxymethylbilane <=> Uroporphyrinogen III. Reaction R03165.
5) Uroporphyrinogen III <=> Coproporphyrinogen III. Reaction R03197.
6) Coproporphyrinogen III <=> Protoporphyrinogen IX. Coproporphyrinogen III + Oxygen <=> Protoporphyrinogen IX + 2 CO2 + 2 H2O (R03220, EC 1.3.3.3). Catalysed by coproporphyrinogen III oxidase: hemF (GRI33_07470).
7) Protoporphyrinogen IX <=> Protoporphyrin. Reaction R03222.
8) Protoporphyrin <=> Heme. Reaction R00310.

## Ornithine-ammonia cycle (module M00978, partly present)
1) Ammonia <=> L-Glutamine. Reaction R00253.
2) L-Glutamine <=> Carbamoyl phosphate. 2 ATP + L-Glutamine + HCO3- + H2O <=> 2 ADP + Orthophosphate + L-Glutamate + Carbamoyl phosphate (R00575, EC 6.3.5.5). Catalysed by carbamoyl-phosphate synthase large subunit: carB (GRI33_07190); carbamoyl-phosphate synthase small subunit: carA (GRI33_07170).
3) Carbamoyl phosphate <=> L-Citrulline. Carbamoyl phosphate + L-Ornithine <=> Orthophosphate + L-Citrulline (R01398, EC 2.1.3.3). Catalysed by ornithine carbamoyltransferase: argF (GRI33_01525).
4) L-Citrulline <=> N-(L-Arginino)succinate. Reaction R01954.
5) N-(L-Arginino)succinate <=> L-Arginine. N-(L-Arginino)succinate <=> Fumarate + L-Arginine (R01086, EC 4.3.2.1). Catalysed by argininosuccinate lyase: argH (GRI33_09740).
6) L-Arginine <=> CO2 + Ammonia. Reaction R13308.

## Further reactions
Acetyl-CoA <=> Acetoacetyl-CoA. 2 Acetyl-CoA <=> CoA + Acetoacetyl-CoA (R00238, EC 2.3.1.9). Catalysed by acetyl-CoA C-acetyltransferase: GRI33_13350, GRI33_14915.
Coproporphyrinogen III <=> Protoporphyrinogen IX. Coproporphyrinogen III + 2 S-Adenosyl-L-methionine <=> Protoporphyrinogen IX + 2 CO2 + 2 L-Methionine + 2 5'-Deoxyadenosine (R06895, EC 1.3.98.3). Catalysed by oxygen-independent coproporphyrinogen III oxidase: hemN (GRI33_03045), hemN (GRI33_11635).
Glycolate + Oxygen <=> Glyoxylate + Hydrogen peroxide (R00475, EC 1.1.3.15). Catalysed by glycolate dehydrogenase FAD-binding subunit: glcE (GRI33_12605); glycolate dehydrogenase iron-sulfur subunit: glcF (GRI33_12610).
Hydrogen peroxide <=> Oxygen. 2 Hydrogen peroxide <=> Oxygen + 2 H2O (R00009, EC 1.11.1.6). Catalysed by catalase: GRI33_15270.
Glycine <=> Ammonia. Glycine + Tetrahydrofolate + NAD+ <=> 5,10-Methylenetetrahydrofolate + Ammonia + CO2 + NADH + H+ (R01221, EC 1.4.1.27). Catalysed by glycine cleavage system P protein (glycine dehydrogenase): gcvP (GRI33_13675); dihydrolipoyl dehydrogenase: lpdA (GRI33_04320); glycine cleavage system T protein (aminomethyltransferase): gcvT (GRI33_13665); glycine cleavage system H protein: gcvH (GRI33_13670).
GTP <=> 2,5-Diamino-6-(5-phospho-D-ribosylamino)pyrimidin-4(3H)-one. GTP + 4 H2O <=> Formate + 2,5-Diamino-6-(5-phospho-D-ribosylamino)pyrimidin-4(3H)-one + 2 Orthophosphate (R00425, EC 3.5.4.25). Catalysed by 3,4-dihydroxy 2-butanone 4-phosphate synthase / GTP cyclohydrolase II: ribB (GRI33_02075).
2,5-Diamino-6-(5-phospho-D-ribosylamino)pyrimidin-4(3H)-one <=> 5-Amino-6-(5'-phosphoribosylamino)uracil. 2,5-Diamino-6-(5-phospho-D-ribosylamino)pyrimidin-4(3H)-one + H2O <=> 5-Amino-6-(5'-phosphoribosylamino)uracil + Ammonia (R03459, EC 3.5.4.26). Catalysed by diaminohydroxyphosphoribosylaminopyrimidine deaminase / 5-amino-6-(5-phosphoribosylamino)uracil reductase: ribD (GRI33_03485).
5-Amino-6-(5'-phosphoribosylamino)uracil <=> 5-Amino-6-(5'-phospho-D-ribitylamino)uracil. 5-Amino-6-(5'-phospho-D-ribitylamino)uracil + NADP+ <=> 5-Amino-6-(5'-phosphoribosylamino)uracil + NADPH + H+ (R03458, EC 1.1.1.193). Catalysed by diaminohydroxyphosphoribosylaminopyrimidine deaminase / 5-amino-6-(5-phosphoribosylamino)uracil reductase: ribD.
D-Ribulose 5-phosphate <=> L-3,4-Dihydroxybutan-2-one 4-phosphate. D-Ribulose 5-phosphate <=> L-3,4-Dihydroxybutan-2-one 4-phosphate + Formate (R07281, EC 4.1.99.12). Catalysed by 3,4-dihydroxy 2-butanone 4-phosphate synthase / GTP cyclohydrolase II: ribB.
Demethylmenaquinol <=> Menaquinol. Demethylmenaquinol + S-Adenosyl-L-methionine <=> Menaquinol + S-Adenosyl-L-homocysteine (R09736, EC 2.1.1.163). Catalysed by demethylmenaquinone methyltransferase / 2-methoxy-6-polyprenyl-1,4-benzoquinol methylase: ubiE (GRI33_12235).
2-Polyprenyl-6-hydroxyphenol <=> 2-Polyprenyl-6-methoxyphenol. 2-Polyprenyl-6-hydroxyphenol + S-Adenosyl-L-methionine <=> 2-Polyprenyl-6-methoxyphenol + S-Adenosyl-L-homocysteine (R08769, EC 2.1.1.222). Catalysed by 2-polyprenyl-6-hydroxyphenyl methylase / 3-demethylubiquinone-9 3-methyltransferase: ubiG (GRI33_09210).
2-Polyprenyl-6-methoxyphenol <=> 2-Methoxy-6-all-trans-polyprenyl-1,4-benzoquinol. 2-Polyprenyl-6-methoxyphenol + Oxygen <=> 2-Methoxy-6-all-trans-polyprenyl-1,4-benzoquinol + H2O (R12658, EC 1.14.13.-). Catalysed by 2-octaprenyl-6-methoxyphenol hydroxylase: GRI33_13890.
2-Methoxy-6-all-trans-polyprenyl-1,4-benzoquinol <=> 5-Methoxy-2-methyl-3-(all-trans-polyprenyl)benzene-1,4-diol. S-Adenosyl-L-methionine + 2-Methoxy-6-all-trans-polyprenyl-1,4-benzoquinol <=> S-Adenosyl-L-homocysteine + 5-Methoxy-2-methyl-3-(all-trans-polyprenyl)benzene-1,4-diol (R09737, EC 2.1.1.201). Catalysed by demethylmenaquinone methyltransferase / 2-methoxy-6-polyprenyl-1,4-benzoquinol methylase: ubiE.
3-Demethylubiquinol <=> Ubiquinol. S-Adenosyl-L-methionine + 3-Demethylubiquinol <=> S-Adenosyl-L-homocysteine + Ubiquinol (R12657, EC 2.1.1.64). Catalysed by 2-polyprenyl-6-hydroxyphenyl methylase / 3-demethylubiquinone-9 3-methyltransferase: ubiG.
4-(Cytidine 5'-diphospho)-2-C-methyl-D-erythritol <=> 2-Phospho-4-(cytidine 5'-diphospho)-2-C-methyl-D-erythritol. 4-(Cytidine 5'-diphospho)-2-C-methyl-D-erythritol + ATP <=> 2-Phospho-4-(cytidine 5'-diphospho)-2-C-methyl-D-erythritol + ADP (R05634, EC 2.7.1.148). Catalysed by 4-diphosphocytidyl-2-C-methyl-D-erythritol kinase: GRI33_01935.
2-C-Methyl-D-erythritol 2,4-cyclodiphosphate <=> 1-Hydroxy-2-methyl-2-butenyl 4-diphosphate. 2-C-Methyl-D-erythritol 2,4-cyclodiphosphate + 2 Reduced ferredoxin <=> 1-Hydroxy-2-methyl-2-butenyl 4-diphosphate + H2O + 2 Oxidized ferredoxin (R08689, EC 1.17.7.1). Catalysed by (E)-4-hydroxy-3-methylbut-2-enyl-diphosphate synthase: ispG (GRI33_08750).
2-C-Methyl-D-erythritol 2,4-cyclodiphosphate <=> 1-Hydroxy-2-methyl-2-butenyl 4-diphosphate. 1-Hydroxy-2-methyl-2-butenyl 4-diphosphate + H2O + Oxidized flavodoxin <=> 2-C-Methyl-D-erythritol 2,4-cyclodiphosphate + Reduced flavodoxin (R10859, EC 1.17.7.3). Catalysed by (E)-4-hydroxy-3-methylbut-2-enyl-diphosphate synthase: ispG.
1-Hydroxy-2-methyl-2-butenyl 4-diphosphate <=> Isopentenyl diphosphate. 1-Hydroxy-2-methyl-2-butenyl 4-diphosphate + 2 Reduced ferredoxin + 2 H+ <=> Isopentenyl diphosphate + 2 Oxidized ferredoxin + H2O (R05884, EC 1.17.7.4). Catalysed by 4-hydroxy-3-methylbut-2-en-1-yl diphosphate reductase: ispH (GRI33_02295).
LL-2,6-Diaminoheptanedioate <=> meso-2,6-Diaminoheptanedioate (R02735, EC 5.1.1.7). Catalysed by diaminopimelate epimerase: GRI33_09460.
meso-2,6-Diaminoheptanedioate <=> L-Lysine. meso-2,6-Diaminoheptanedioate <=> L-Lysine + CO2 (R00451, EC 4.1.1.20). Catalysed by diaminopimelate decarboxylase: lysA (GRI33_09750).
3-Dehydroquinate <=> 3-Dehydroshikimate. 3-Dehydroquinate <=> 3-Dehydroshikimate + H2O (R03084, EC 4.2.1.10). Catalysed by 3-dehydroquinate dehydratase II: aroQ (GRI33_04185).
Shikimate 3-phosphate <=> 5-O-(1-Carboxyvinyl)-3-phosphoshikimate. Phosphoenolpyruvate + Shikimate 3-phosphate <=> Orthophosphate + 5-O-(1-Carboxyvinyl)-3-phosphoshikimate (R03460, EC 2.5.1.19). Catalysed by 3-phosphoshikimate 1-carboxyvinyltransferase: aroA (GRI33_00120).
5-O-(1-Carboxyvinyl)-3-phosphoshikimate <=> Chorismate. 5-O-(1-Carboxyvinyl)-3-phosphoshikimate <=> Chorismate + Orthophosphate (R01714, EC 4.2.3.5). Catalysed by chorismate synthase: aroC (GRI33_02070).
L-Serine <=> O-Acetyl-L-serine. L-Serine + Acetyl-CoA <=> O-Acetyl-L-serine + CoA (R00586, EC 2.3.1.30). Catalysed by serine O-acetyltransferase: cysE (GRI33_05790).
1-(2-Carboxyphenylamino)-1-deoxy-D-ribulose 5-phosphate <=> Indoleglycerol phosphate. 1-(2-Carboxyphenylamino)-1-deoxy-D-ribulose 5-phosphate <=> Indoleglycerol phosphate + CO2 + H2O (R03508, EC 4.1.1.48). Catalysed by indole-3-glycerol phosphate synthase: trpC (GRI33_05235).
3-Methyl-2-oxobutanoic acid <=> 2-Dehydropantoate. 5,10-Methylenetetrahydrofolate + 3-Methyl-2-oxobutanoic acid + H2O <=> Tetrahydrofolate + 2-Dehydropantoate (R01226, EC 2.1.2.11). Catalysed by 3-methyl-2-oxobutanoate hydroxymethyltransferase: panB (GRI33_01660).
L-Aspartate <=> beta-Alanine. L-Aspartate <=> beta-Alanine + CO2 (R00489, EC 4.1.1.15). Catalysed by glutamate decarboxylase: GRI33_15340.
L-Arogenate <=> L-Tyrosine. L-Arogenate + NAD+ <=> L-Tyrosine + CO2 + NADH + H+ (R00732, EC 1.3.1.43). Catalysed by cyclohexadieny/prephenate dehydrogenase: GRI33_09775.
